filtered-Reactions.tbl (DriesClose/Validation-PaRMMoSaHN): D-sorbitol biosynthesis I
Organism: an organism or community that the file does not name
4 reactions and 1 gene.

1. D-glucose-6-phosphate aldose-ketose-isomerase (rxn00558_c0), EC 5.3.1.9
   D-glucose-6-phosphate <-> D-fructose-6-phosphate  (cytosol)
   Genes: KDHFCO_12730

2. beta-D-Glucose 6-phosphate ketol-isomerase (rxn02380_c0), EC 5.3.1.9
   beta-D-Glucose 6-phosphate <-> D-fructose-6-phosphate  (cytosol)
   Genes: KDHFCO_12730

3. alpha-D-Glucose 6-phosphate ketol-isomerase (rxn01977_c0), EC 5.3.1.9
   D-glucose-6-phosphate <-> beta-D-Glucose 6-phosphate  (cytosol)
   Genes: KDHFCO_12730

4. alpha-D-Glucose 6-phosphate ketol-isomerase (rxn15364_c0), EC 5.3.1.9
   6-O-phosphonato-alpha-D-glucopyranose <-> 6-O-phosphonato-beta-D-fructofuranose  (cytosol)
   Genes: KDHFCO_12730